# Carbon metabolism - Pampinifervens florentissimum
KEGG pathway pflo01200
Organism: Pampinifervens florentissimum (Prokaryotes > Bacteria > Aquificota > Pampinifervens)
Derived from the reference map by orthology, which does not show that the pathway is active here.
Only part of this genome's gene assignments is listed here.
Class: Pathway map

[Pentose phosphate pathway, non-oxidative phase, fructose-6P => ribose-5P (module M00007, complete in this genome)]
1) D-Fructose 6-phosphate + D-Glyceraldehyde 3-phosphate <=> D-Erythrose 4-phosphate + D-Xylulose 5-phosphate (R01067, EC 2.2.1.1). Catalysed by transketolase: tkt (G3M65_06600).
2) D-Erythrose 4-phosphate + D-Fructose 6-phosphate <=> Sedoheptulose 7-phosphate + D-Glyceraldehyde 3-phosphate. Sedoheptulose 7-phosphate + D-Glyceraldehyde 3-phosphate <=> D-Erythrose 4-phosphate + D-Fructose 6-phosphate (R08575, EC 2.2.1.2). Catalysed by transaldolase: fsa (G3M65_03360).
3) Sedoheptulose 7-phosphate + D-Glyceraldehyde 3-phosphate <=> D-Ribose 5-phosphate + D-Xylulose 5-phosphate (R01641, EC 2.2.1.1). Catalysed by transketolase: tkt.
4) D-Xylulose 5-phosphate <=> D-Ribulose 5-phosphate. Reaction R01529.
5) D-Ribulose 5-phosphate <=> D-Ribose 5-phosphate. D-Ribose 5-phosphate <=> D-Ribulose 5-phosphate (R01056, EC 5.3.1.6). Catalysed by ribose 5-phosphate isomerase B: rpiB (G3M65_09155).

[Pentose phosphate pathway (Pentose phosphate cycle) (module M00004, partly present)]
1) beta-D-Glucose 6-phosphate => D-Glucono-1,5-lactone 6-phosphate. beta-D-Glucose 6-phosphate + NADP+ <=> D-Glucono-1,5-lactone 6-phosphate + NADPH + H+ (R02736, EC 1.1.1.363, 1.1.1.49). Catalysed by glucose-6-phosphate 1-dehydrogenase: zwf (G3M65_06885). Alternatively: beta-D-Glucose 6-phosphate + NAD+ <=> D-Glucono-1,5-lactone 6-phosphate + NADH + H+ (R10907, EC 1.1.1.363). Catalysed by glucose-6-phosphate 1-dehydrogenase: zwf.
2) D-Glucono-1,5-lactone 6-phosphate => 6-Phospho-D-gluconate. Reaction R02035.
3) 6-Phospho-D-gluconate => D-Ribulose 5-phosphate. 6-Phospho-D-gluconate + NADP+ <=> D-Ribulose 5-phosphate + CO2 + NADPH + H+ (R01528, EC 1.1.1.44). Catalysed by 6-phosphogluconate dehydrogenase: gnd (G3M65_06880). Alternatively: 6-Phospho-D-gluconate + NAD+ <=> D-Ribulose 5-phosphate + CO2 + NADH + H+ (R10221, EC 1.1.1.343). Catalysed by 6-phosphogluconate dehydrogenase: gnd.
4) D-Ribulose 5-phosphate <=> D-Xylulose 5-phosphate. Reaction R01529.
5) From the product of step 3: D-Ribulose 5-phosphate <=> D-Ribose 5-phosphate. Reaction R01056 (rpiB), as in step 5 of module M00007.
6) D-Ribose 5-phosphate + D-Xylulose 5-phosphate <=> Sedoheptulose 7-phosphate + D-Glyceraldehyde 3-phosphate. Reaction R01641 (tkt), as in step 3 of module M00007.
7) Sedoheptulose 7-phosphate + D-Glyceraldehyde 3-phosphate <=> D-Erythrose 4-phosphate + D-Fructose 6-phosphate. Reaction R08575 (fsa), as in step 2 of module M00007.
8) D-Erythrose 4-phosphate + D-Xylulose 5-phosphate <=> D-Fructose 6-phosphate + D-Glyceraldehyde 3-phosphate. Reaction R01067 (tkt), as in step 1 of module M00007.
9) D-Fructose 6-phosphate <=> alpha-D-Glucose 6-phosphate. Reaction R13199.
10) alpha-D-Glucose 6-phosphate => beta-D-Glucose 6-phosphate. Reaction R02739.

[Further reactions]
* Acetyl-CoA => Malonyl-CoA. ATP + Acetyl-CoA + HCO3- <=> ADP + Orthophosphate + Malonyl-CoA (R00742, EC 6.4.1.2). Catalysed by acetyl-CoA carboxylase, biotin carboxylase subunit: accC (G3M65_02380); acetyl-CoA carboxylase biotin carboxyl carrier protein: accB (G3M65_03190).
* Fumarate <=> (S)-Malate. (S)-Malate <=> Fumarate + H2O (R01082, EC 4.2.1.2). Catalysed by fumarate hydratase subunit alpha: G3M65_01960.
* Acetyl-CoA <=> Pyruvate. 2 Reduced ferredoxin + Acetyl-CoA + CO2 + 2 H+ <=> 2 Oxidized ferredoxin + Pyruvate + CoA (R01196, EC 1.2.7.1). Catalysed by pyruvate ferredoxin oxidoreductase alpha subunit: G3M65_05920.
* Oxaloacetate <=> (S)-Malate. (S)-Malate + NAD+ <=> Oxaloacetate + NADH + H+ (R00342, EC 1.1.1.37). Catalysed by malate dehydrogenase: G3M65_01965.
* Succinate <=> Succinyl-CoA. ATP + Succinate + CoA <=> ADP + Orthophosphate + Succinyl-CoA (R00405, EC 6.2.1.5). Catalysed by succinyl-CoA synthetase alpha subunit: sucD (G3M65_07650); succinyl-CoA synthetase beta subunit: sucC (G3M65_07665).
* 3-Phospho-D-glyceroyl phosphate <=> D-Glyceraldehyde 3-phosphate. D-Glyceraldehyde 3-phosphate + Orthophosphate + NAD+ <=> 3-Phospho-D-glyceroyl phosphate + NADH + H+ (R01061, EC 1.2.1.12). Catalysed by glyceraldehyde 3-phosphate dehydrogenase (phosphorylating): gap (G3M65_02295).
* Pyruvate => Oxaloacetate. ATP + Pyruvate + HCO3- <=> ADP + Orthophosphate + Oxaloacetate (R00344, EC 6.4.1.1). Catalysed by pyruvate carboxylase subunit B: oadA (G3M65_01100).
* Fumarate <=> Succinate. Succinate + NAD+ <=> Fumarate + NADH + H+ (R00402, EC 1.3.1.6). Catalysed by NADH-dependent fumarate reductase subunit E: G3M65_05640.
* 2-Oxoglutarate <=> Isocitrate. Isocitrate + NADP+ <=> 2-Oxoglutarate + CO2 + NADPH + H+ (R00267, EC 1.1.1.42). Catalysed by isocitrate dehydrogenase: G3M65_00125.
* Citrate => (3S)-Citryl-CoA. ATP + Citrate + CoA <=> ADP + Orthophosphate + (3S)-Citryl-CoA (R01322, EC 6.2.1.18). Catalysed by citryl-CoA synthetase large subunit: G3M65_04780; citryl-CoA synthetase small subunit: G3M65_01950.
* (3S)-Citryl-CoA => Oxaloacetate + Acetyl-CoA. (3S)-Citryl-CoA <=> Acetyl-CoA + Oxaloacetate (R00354, EC 4.1.3.34). Catalysed by citryl-CoA lyase: G3M65_06430.
* 3-Phospho-D-glycerate <=> 2-Phospho-D-glycerate. 2-Phospho-D-glycerate <=> 3-Phospho-D-glycerate (R01518, EC 5.4.2.12). Catalysed by 2,3-bisphosphoglycerate-independent phosphoglycerate mutase: G3M65_06270.
* 2-Phospho-D-glycerate <=> Phosphoenolpyruvate. 2-Phospho-D-glycerate <=> Phosphoenolpyruvate + H2O (R00658, EC 4.2.1.11). Catalysed by enolase 1/2/3: eno (G3M65_00980).
* Glycine => L-Serine. 5,10-Methylenetetrahydrofolate + Glycine + H2O <=> Tetrahydrofolate + L-Serine (R00945, EC 2.1.2.1). Catalysed by glycine hydroxymethyltransferase: G3M65_01120.
* Glycine => Ammonia. Glycine + Tetrahydrofolate + NAD+ <=> 5,10-Methylenetetrahydrofolate + Ammonia + CO2 + NADH + H+ (R01221, EC 1.4.1.27). Catalysed by glycine cleavage system T protein (aminomethyltransferase): gcvT (G3M65_08455); glycine cleavage system H protein: gcvH (G3M65_02865).
* Acetate => Acetyl-CoA. ATP + Acetate + CoA <=> AMP + Diphosphate + Acetyl-CoA (R00235, EC 6.2.1.1). Catalysed by acetyl-CoA synthetase: acs (G3M65_09550).
* 10-Formyltetrahydrofolate => 5,10-Methenyltetrahydrofolate. 5,10-Methenyltetrahydrofolate + H2O <=> 10-Formyltetrahydrofolate + H+ (R01655, EC 3.5.4.9). Catalysed by methylenetetrahydrofolate dehydrogenase (NADP+) / methenyltetrahydrofolate cyclohydrolase: folD (G3M65_00765).
* 5,10-Methenyltetrahydrofolate => 5,10-Methylenetetrahydrofolate. 5,10-Methylenetetrahydrofolate + NADP+ <=> 5,10-Methenyltetrahydrofolate + NADPH (R01220, EC 1.5.1.5). Catalysed by methylenetetrahydrofolate dehydrogenase (NADP+) / methenyltetrahydrofolate cyclohydrolase: folD.
* 5,10-Methylenetetrahydrofolate => 5-Methyltetrahydrofolate. 5-Methyltetrahydrofolate + NAD+ <=> 5,10-Methylenetetrahydrofolate + NADH + H+ (R07168, EC 1.5.1.54). Catalysed by methylenetetrahydrofolate reductase (NADH): metF (G3M65_02800).
* [Protein]-S8-aminomethyldihydrolipoyllysine + Tetrahydrofolate <=> Dihydrolipoylprotein + 5,10-Methylenetetrahydrofolate + Ammonia (R04125, EC 2.1.2.10). Catalysed by glycine cleavage system T protein (aminomethyltransferase): gcvT.
* Pyruvate => Acetyl-CoA. Pyruvate + CoA + NAD+ <=> Acetyl-CoA + CO2 + NADH + H+ (R00209, EC 1.2.1.104). Catalysed by pyruvate dehydrogenase E1 component subunit alpha: G3M65_03025; pyruvate dehydrogenase E2 component (dihydrolipoyllysine-residue acetyltransferase): G3M65_03015.
* Formate => CO2. Formate + NAD+ <=> H+ + CO2 + NADH (R00519, EC 1.17.1.9). Catalysed by formate dehydrogenase major subunit: fdnG (G3M65_07035); formate dehydrogenase iron-sulfur subunit: fdxH (G3M65_07040).

[Modules complete in this genome]
* Pentose phosphate pathway, non-oxidative phase, fructose-6P => ribose-5P (M00007)
